NT5011 (franciscozorrilla/melanie_screen_GEMs): Glycerophospholipid metabolism (part 1 of 2)
Organism: an organism or community that the file does not name
171 reactions and 16 genes.
The model file names no subsystems; reactions are grouped by the subsystem or pathway that their identifiers have in BiGG, VMH, KEGG or MetaCyc, so a group may be only a fragment of its pathway.

- Dodecanoyl-ACP (n-C12:0ACP) + H+ + Phosphate -> Acyl carrier protein + Dodecanoly-phosphate (n-C12:0) in the cytosol. Acyl-(acyl carrier protein):phosphate acyltransferase (C12:0), no gene assigned.
- Dodecanoly-phosphate (n-C12:0) + Glycerol 3-phosphate -> 1-dodecanoyl-sn-glycerol 3-phosphate + H+ + Phosphate in the cytosol. Acyl-phosphate:glycerol-3-phosphate acyltransferase (C12:0), encoded by NZ_LR027880_1_2969.
- 1-dodecanoyl-sn-glycerol 3-phosphate + Dodecanoyl-ACP (n-C12:0ACP) -> Acyl carrier protein + 1,2-didodecanoyl-sn-glycerol 3-phosphate in the cytosol. 1-tetradecanoyl-sn-glycerol 3-phosphate O-acyltransferase (n-C12:0) (EC 2.3.1.51), encoded by NZ_LR027880_1_3305.
- CTP + H+ + 1,2-didodecanoyl-sn-glycerol 3-phosphate -> CDP-1,2-didodecanoylglycerol + Diphosphate in the cytosol. CDP-diacylglycerol synthetase (n-C12:0) (EC 2.7.7.41), encoded by NZ_LR027880_1_2087.
- CDP-1,2-didodecanoylglycerol + Glycerol 3-phosphate -> CMP + H+ + Phosphatidylglycerophosphate (didodecanoyl, n-C12:0) in the cytosol. Phosphatidylglycerol synthase (n-C12:0) (EC 2.7.8.5), encoded by NZ_LR027880_1_1841 or NZ_LR027880_1_3749.
- CDP-1,2-didodecanoylglycerol + L-Serine -> CMP + H+ + Phosphatidylserine (didodecanoyl, n-C12:0) in the cytosol. Phosphatidylserine syntase (n-C12:0) (EC 2.7.8.8), no gene assigned.
- H+ + Phosphatidylserine (didodecanoyl, n-C12:0) -> CO2 + Phosphatidylethanolamine (didodecanoyl, n-C12:0) in the cytosol. Phosphatidylserine decarboxylase (n-C12:0) (EC 4.1.1.65), no gene assigned.
- Dodecanoly-phosphate (n-C12:0) + H2O -> Dodecanoate (n-C12:0) + 2 H+ + Phosphate in the cytosol. Acylphosphatase (C12:0), encoded by NZ_LR027880_1_162.
- 2-Acyl-sn-glycero-3-phosphoethanolamine (n-C12:0) + ATP + Dodecanoate (n-C12:0) -> AMP + Phosphatidylethanolamine (didodecanoyl, n-C12:0) + Diphosphate in the cytosol. 2-acyl-glycerophospho-ethanolamine acyltransferase (n-C12:0), no gene assigned.
- 2-Acyl-sn-glycero-3-phosphoglycerol (n-C12:0) + ATP + Dodecanoate (n-C12:0) -> AMP + Phosphatidylglycerol (didodecanoyl, n-C12:0) + Diphosphate in the cytosol. 2-acyl-glycerophospho-glycerol acyltransferase (n-C12:0), no gene assigned.
- H+ + Myristoyl-ACP (n-C14:0ACP) + Phosphate -> Acyl carrier protein + Tetradecanoyl-phosphate (n-C14:0) in the cytosol. Acyl-(acyl carrier protein):phosphate acyltransferase (C14:0), no gene assigned.
- Glycerol 3-phosphate + Tetradecanoyl-phosphate (n-C14:0) -> 1-tetradecanoyl-sn-glycerol 3-phosphate + H+ + Phosphate in the cytosol. Acyl-phosphate:glycerol-3-phosphate acyltransferase (C14:0), encoded by NZ_LR027880_1_2969.
- 1-tetradecanoyl-sn-glycerol 3-phosphate + Myristoyl-ACP (n-C14:0ACP) -> Acyl carrier protein + 1,2-ditetradecanoyl-sn-glycerol 3-phosphate in the cytosol. 1-tetradecanoyl-sn-glycerol 3-phosphate O-acyltransferase (n-C14:0) (EC 2.3.1.51), encoded by NZ_LR027880_1_3305.
- CTP + H+ + 1,2-ditetradecanoyl-sn-glycerol 3-phosphate -> CDP-1,2-ditetradecanoylglycerol + Diphosphate in the cytosol. CDP-diacylglycerol synthetase (n-C14:0) (EC 2.7.7.41), encoded by NZ_LR027880_1_2087.
- CDP-1,2-ditetradecanoylglycerol + Glycerol 3-phosphate -> CMP + H+ + Phosphatidylglycerophosphate (ditetradecanoyl, n-C14:0) in the cytosol. Phosphatidylglycerol synthase (n-C14:0), encoded by NZ_LR027880_1_1841 or NZ_LR027880_1_3749.
- H2O + Phosphatidylglycerophosphate (ditetradecanoyl, n-C14:0) -> Phosphatidylglycerol (ditetradecanoyl, n-C14:0) + Phosphate in the cytosol. Phosphatidylglycerol phosphate phosphatase (n-C14:0), no gene assigned.
- CDP-1,2-ditetradecanoylglycerol + L-Serine -> CMP + H+ + Phosphatidylserine (ditetradecanoyl, n-C14:0) in the cytosol. Phosphatidylserine syntase (n-C14:0), no gene assigned.
- H+ + Phosphatidylserine (ditetradecanoyl, n-C14:0) -> CO2 + Phosphatidylethanolamine (ditetradecanoyl, n-C14:0) in the cytosol. Phosphatidylserine decarboxylase (n-C14:0), no gene assigned.
- H2O + 1,2-ditetradecanoyl-sn-glycerol 3-phosphate -> 1,2-Diacyl-sn-glycerol (ditetradecanoyl, n-C14:0) + Phosphate in the cytosol. Phosphatidate phosphatase (n-C14:0), no gene assigned.
- 1,2-Diacyl-sn-glycerol (ditetradecanoyl, n-C14:0) + ATP -> ADP + H+ + 1,2-ditetradecanoyl-sn-glycerol 3-phosphate in the cytosol. Diacylglycerol kinase (n-C14:0), encoded by NZ_LR027880_1_1558.
- H2O + Tetradecanoyl-phosphate (n-C14:0) -> 2 H+ + Phosphate + Tetradecanoate (n-C14:0) in the cytosol. Acylphosphatase (C14:0), encoded by NZ_LR027880_1_162.
- 2-Acyl-sn-glycero-3-phosphoethanolamine (n-C14:0) + ATP + Tetradecanoate (n-C14:0) -> AMP + Phosphatidylethanolamine (ditetradecanoyl, n-C14:0) + Diphosphate in the cytosol. 2-acyl-glycerophospho-ethanolamine acyltransferase (n-C14:0), no gene assigned.
- H+ + Phosphate + Cis-tetradec-7-enoyl-[acyl-carrier protein] (n-C14:1) -> Acyl carrier protein + Tetradecanoyl-phosphate (n-C14:1) in the cytosol. Acyl-(acyl carrier protein):phosphate acyltransferase (C14:1), no gene assigned.
- Glycerol 3-phosphate + Tetradecanoyl-phosphate (n-C14:1) -> 1-tetradec-7-enoyl-sn-glycerol 3-phosphate + H+ + Phosphate in the cytosol. Acyl-phosphate:glycerol-3-phosphate acyltransferase (C14:1), encoded by NZ_LR027880_1_2969.
- 1-tetradec-7-enoyl-sn-glycerol 3-phosphate + Cis-tetradec-7-enoyl-[acyl-carrier protein] (n-C14:1) -> Acyl carrier protein + 1,2-ditetradec-7-enoyl-sn-glycerol 3-phosphate in the cytosol. 1-tetradec-7-enoyl-sn-glycerol 3-phosphate O-acyltransferase (n-C14:1) (EC 2.3.1.51), no gene assigned.
- CTP + H+ + 1,2-ditetradec-7-enoyl-sn-glycerol 3-phosphate -> CDP-1,2-ditetradec-7-enoylglycerol + Diphosphate in the cytosol. CDP-diacylglycerol synthetase (n-C14:1) (EC 2.7.7.41), no gene assigned.
- CDP-1,2-ditetradec-7-enoylglycerol + Glycerol 3-phosphate -> CMP + H+ + Phosphatidylglycerophosphate (ditetradec-7-enoyl, n-C14:1) in the cytosol. Phosphatidylglycerol synthase (n-C14:1), encoded by NZ_LR027880_1_3749.
- H2O + Phosphatidylglycerophosphate (ditetradec-7-enoyl, n-C14:1) -> Phosphatidylglycerol (ditetradec-7-enoyl, n-C14:1) + Phosphate in the cytosol. Phosphatidylglycerol phosphate phosphatase (n-C14:1), no gene assigned.
- CDP-1,2-ditetradec-7-enoylglycerol + L-Serine -> CMP + H+ + Phosphatidylserine (ditetradec-7-enoyl, n-C14:1) in the cytosol. Phosphatidylserine syntase (n-C14:1), no gene assigned.
- H+ + Phosphatidylserine (ditetradec-7-enoyl, n-C14:1) -> CO2 + Phosphatidylethanolamine (ditetradec-7-enoyl, n-C14:1) in the cytosol. Phosphatidylserine decarboxylase (n-C14:1), no gene assigned.
- H2O + 1,2-ditetradec-7-enoyl-sn-glycerol 3-phosphate -> 1,2-Diacyl-sn-glycerol (ditetradec-7-enoyl, n-C14:1) + Phosphate in the cytosol. Phosphatidate phosphatase (n-C14:1), no gene assigned.
- 1,2-Diacyl-sn-glycerol (ditetradec-7-enoyl, n-C14:1) + ATP -> ADP + H+ + 1,2-ditetradec-7-enoyl-sn-glycerol 3-phosphate in the cytosol. Diacylglycerol kinase (n-C14:1), encoded by NZ_LR027880_1_1558.
- H2O + Tetradecanoyl-phosphate (n-C14:1) -> 2 H+ + Phosphate + Tetradecenoate (n-C14:1) in the cytosol. Acylphosphatase (C14:1), encoded by NZ_LR027880_1_162.
- 2-Acyl-sn-glycero-3-phosphoethanolamine (n-C14:1) + ATP + Tetradecenoate (n-C14:1) -> AMP + Phosphatidylethanolamine (ditetradec-7-enoyl, n-C14:1) + Diphosphate in the cytosol. 2-acyl-glycerophospho-ethanolamine acyltransferase (n-C14:1), no gene assigned.
- 2-Acyl-sn-glycero-3-phosphoglycerol (n-C14:1) + ATP + Tetradecenoate (n-C14:1) -> AMP + Phosphatidylglycerol (ditetradec-7-enoyl, n-C14:1) + Diphosphate in the cytosol. 2-acyl-glycerophospho-glycerol acyltransferase (n-C14:1), no gene assigned.
- H+ + Palmitoyl-ACP (n-C16:0ACP) + Phosphate -> Acyl carrier protein + Hexadecanoyl-phosphate (n-C16:0) in the cytosol. Acyl-(acyl carrier protein):phosphate acyltransferase (C16:0), no gene assigned.
- Glycerol 3-phosphate + Hexadecanoyl-phosphate (n-C16:0) -> 1-hexadecanoyl-sn-glycerol 3-phosphate + H+ + Phosphate in the cytosol. Acyl-phosphate:glycerol-3-phosphate acyltransferase (C16:0), encoded by NZ_LR027880_1_2969.
- 1-hexadecanoyl-sn-glycerol 3-phosphate + Palmitoyl-ACP (n-C16:0ACP) -> Acyl carrier protein + 1,2-dihexadecanoyl-sn-glycerol 3-phosphate in the cytosol. 1-hexadecanoyl-sn-glycerol 3-phosphate O-acyltransferase (n-C16:0) (EC 2.3.1.51), encoded by NZ_LR027880_1_1879 or NZ_LR027880_1_3305.
- CTP + H+ + 1,2-dihexadecanoyl-sn-glycerol 3-phosphate -> CDP-1,2-dihexadecanoylglycerol + Diphosphate in the cytosol. CDP-diacylglycerol synthetase (n-C16:0) (EC 2.7.7.41), encoded by NZ_LR027880_1_2087.
- CDP-1,2-dihexadecanoylglycerol + Glycerol 3-phosphate -> CMP + H+ + Phosphatidylglycerophosphate (dihexadecanoyl, n-C16:0) in the cytosol. Phosphatidylglycerol synthase (n-C16:0) (EC 2.7.8.5), encoded by NZ_LR027880_1_1841 or NZ_LR027880_1_3749.
- CDP-1,2-dihexadecanoylglycerol + L-Serine -> CMP + H+ + Phosphatidylserine (dihexadecanoyl, n-C16:0) in the cytosol. Phosphatidylserine syntase (n-C16:0) (EC 2.7.8.8), no gene assigned.
- H+ + Phosphatidylserine (dihexadecanoyl, n-C16:0) -> CO2 + Phosphatidylethanolamine (dihexadecanoyl, n-C16:0) in the cytosol. Phosphatidylserine decarboxylase (n-C16:0) (EC 4.1.1.65), no gene assigned.
- H2O + 1,2-dihexadecanoyl-sn-glycerol 3-phosphate -> 1,2-Diacyl-sn-glycerol (dihexadecanoyl, n-C16:0) + Phosphate in the cytosol. Phosphatidate phosphatase (n-C16:0) (EC 3.1.3.4), no gene assigned.
- 1,2-Diacyl-sn-glycerol (dihexadecanoyl, n-C16:0) + ATP -> ADP + H+ + 1,2-dihexadecanoyl-sn-glycerol 3-phosphate in the cytosol. Diacylglycerol kinase (n-C16:0) (EC 2.7.1.107), encoded by NZ_LR027880_1_1558.
- H2O + Hexadecanoyl-phosphate (n-C16:0) -> 2 H+ + Hexadecanoate (n-C16:0) + Phosphate in the cytosol. Acylphosphatase (C16:0), encoded by NZ_LR027880_1_162.
- 2-Acyl-sn-glycero-3-phosphoglycerol (n-C16:0) + ATP + Hexadecanoate (n-C16:0) -> AMP + Phosphatidylglycerol (dihexadecanoyl, n-C16:0) + Diphosphate in the cytosol. 2-acyl-glycerophospho-glycerol acyltransferase (n-C16:0), no gene assigned.
- H+ + Cis-hexadec-9-enoyl-[acyl-carrier protein] (n-C16:1) + Phosphate -> Acyl carrier protein + Hexadecanoyl-phosphate (n-C16:1) in the cytosol. Acyl-(acyl carrier protein):phosphate acyltransferase (C16:1), no gene assigned.
- Glycerol 3-phosphate + Hexadecanoyl-phosphate (n-C16:1) -> 1-hexadec-9-enoyl-sn-glycerol 3-phosphate + H+ + Phosphate in the cytosol. Acyl-phosphate:glycerol-3-phosphate acyltransferase (C16:1), encoded by NZ_LR027880_1_2969.
- 1-hexadec-9-enoyl-sn-glycerol 3-phosphate + Cis-hexadec-9-enoyl-[acyl-carrier protein] (n-C16:1) -> Acyl carrier protein + 1,2-dihexadec-9-enoyl-sn-glycerol 3-phosphate in the cytosol. 1-hexadec-7-enoyl-sn-glycerol 3-phosphate O-acyltransferase (n-C16:1) (EC 2.3.1.51), encoded by NZ_LR027880_1_3305.
- CTP + H+ + 1,2-dihexadec-9-enoyl-sn-glycerol 3-phosphate -> CDP-1,2-dihexadec-9-enoylglycerol + Diphosphate in the cytosol. CDP-diacylglycerol synthetase (n-C16:1) (EC 2.7.7.41), encoded by NZ_LR027880_1_2087.
- CDP-1,2-dihexadec-9-enoylglycerol + H2O -> CMP + 2 H+ + 1,2-dihexadec-9-enoyl-sn-glycerol 3-phosphate in the cytosol. CDP-Diacylglycerol pyrophostatase (n-C16:1) (EC 3.6.1.26), no gene assigned.
- CDP-1,2-dihexadec-9-enoylglycerol + Glycerol 3-phosphate -> CMP + H+ + Phosphatidylglycerophosphate (dihexadec-9-enoyl, n-C16:1) in the cytosol. Phosphatidylglycerol synthase (n-C16:1) (EC 2.7.8.5), encoded by NZ_LR027880_1_1841 or NZ_LR027880_1_3749.
- H2O + Phosphatidylglycerophosphate (dihexadec-9-enoyl, n-C16:1) -> Phosphatidylglycerol (dihexadec-9-enoyl, n-C16:1) + Phosphate in the cytosol. Phosphatidylglycerol phosphate phosphatase (n-C16:1) (EC 3.1.3.27), no gene assigned.
- CDP-1,2-dihexadec-9-enoylglycerol + L-Serine -> CMP + H+ + Phosphatidylserine (dihexadec-9-enoyl, n-C16:1) in the cytosol. Phosphatidylserine syntase (n-C16:1) (EC 2.7.8.8), no gene assigned.
- H+ + Phosphatidylserine (dihexadec-9-enoyl, n-C16:1) -> CO2 + Phosphatidylethanolamine (dihexadec-9enoyl, n-C16:1) in the cytosol. Phosphatidylserine decarboxylase (n-C16:1) (EC 4.1.1.65), no gene assigned.
- H2O + Hexadecanoyl-phosphate (n-C16:1) -> 2 H+ + Hexadecenoate (n-C16:1) + Phosphate in the cytosol. Acylphosphatase (C16:1), encoded by NZ_LR027880_1_162.
- H+ + Octadecanoyl-ACP (n-C18:0ACP) + Phosphate -> Acyl carrier protein + Octadecanoyl-phosphate (n-C18:0) in the cytosol. Acyl-(acyl carrier protein):phosphate acyltransferase (C18:0), no gene assigned.
- Glycerol 3-phosphate + Octadecanoyl-phosphate (n-C18:0) -> 1-octadecanoyl-sn-glycerol 3-phosphate + H+ + Phosphate in the cytosol. Acyl-phosphate:glycerol-3-phosphate acyltransferase (C18:0), encoded by NZ_LR027880_1_2969.
- 1-octadecanoyl-sn-glycerol 3-phosphate + Octadecanoyl-ACP (n-C18:0ACP) -> Acyl carrier protein + 1,2-dioctadecanoyl-sn-glycerol 3-phosphate in the cytosol. 1-octadecanoyl-sn-glycerol 3-phosphate O-acyltransferase (n-C18:0) (EC 2.3.1.51), encoded by NZ_LR027880_1_3305.
- CTP + H+ + 1,2-dioctadecanoyl-sn-glycerol 3-phosphate -> CDP-1,2-dioctadecanoylglycerol + Diphosphate in the cytosol. CDP-diacylglycerol synthetase (n-C18:0) (EC 2.7.7.41), encoded by NZ_LR027880_1_2087.
- CDP-1,2-dioctadecanoylglycerol + Glycerol 3-phosphate -> CMP + H+ + Phosphatidylglycerophosphate (dioctadecanoyl, n-C18:0) in the cytosol. Phosphatidylglycerol synthase (n-C18:0) (EC 2.7.8.5), encoded by NZ_LR027880_1_1841 or NZ_LR027880_1_3749.
- H2O + Phosphatidylglycerophosphate (dioctadecanoyl, n-C18:0) -> Phosphatidylglycerol (dioctadecanoyl, n-C18:0) + Phosphate in the cytosol. Phosphatidylglycerol phosphate phosphatase (n-C18:0) (EC 3.1.3.27), no gene assigned.
- CDP-1,2-dioctadecanoylglycerol + L-Serine -> CMP + H+ + Phosphatidylserine (dioctadecanoyl, n-C18:0) in the cytosol. Phosphatidylserine syntase (n-C18:0) (EC 2.7.8.8), no gene assigned.
- H+ + Phosphatidylserine (dioctadecanoyl, n-C18:0) -> CO2 + Phosphatidylethanolamine (dioctadecanoyl, n-C18:0) in the cytosol. Phosphatidylserine decarboxylase (n-C18:0) (EC 4.1.1.65), no gene assigned.
- H2O + 1,2-dioctadecanoyl-sn-glycerol 3-phosphate -> 1,2-Diacyl-sn-glycerol (dioctadecanoyl, n-C18:0) + Phosphate in the cytosol. Phosphatidate phosphatase (n-C18:0), no gene assigned.
- 1,2-Diacyl-sn-glycerol (dioctadecanoyl, n-C18:0) + ATP -> ADP + H+ + 1,2-dioctadecanoyl-sn-glycerol 3-phosphate in the cytosol. Diacylglycerol kinase (n-C18:0), encoded by NZ_LR027880_1_1558.
- H2O + Octadecanoyl-phosphate (n-C18:0) -> 2 H+ + Octadecanoate (n-C18:0) + Phosphate in the cytosol. Acylphosphatase (C18:0), encoded by NZ_LR027880_1_162.
- 2-Acyl-sn-glycero-3-phosphoglycerol (n-C18:0) + ATP + Octadecanoate (n-C18:0) -> AMP + Phosphatidylglycerol (dioctadecanoyl, n-C18:0) + Diphosphate in the cytosol. 2-acyl-glycerophospho-glycerol acyltransferase (n-C18:0), no gene assigned.
- H+ + Cis-octadec-11-enoyl-[acyl-carrier protein] (n-C18:1) + Phosphate -> Acyl carrier protein + Octadecanoyl-phosphate (n-C18:1) in the cytosol. Acyl-(acyl carrier protein):phosphate acyltransferase (C18:1), no gene assigned.
- Glycerol 3-phosphate + Octadecanoyl-phosphate (n-C18:1) -> 1-octadec-11-enoyl-sn-glycerol 3-phosphate + H+ + Phosphate in the cytosol. Acyl-phosphate:glycerol-3-phosphate acyltransferase (C18:1), encoded by NZ_LR027880_1_2969.
- 1-octadec-11-enoyl-sn-glycerol 3-phosphate + Cis-octadec-11-enoyl-[acyl-carrier protein] (n-C18:1) -> Acyl carrier protein + 1,2-dioctadec-11-enoyl-sn-glycerol 3-phosphate in the cytosol. 1-octadec-7-enoyl-sn-glycerol 3-phosphate O-acyltransferase (n-C18:1) (EC 2.3.1.51), encoded by NZ_LR027880_1_3305.
- CTP + H+ + 1,2-dioctadec-11-enoyl-sn-glycerol 3-phosphate -> CDP-1,2-dioctadec-11-enoylglycerol + Diphosphate in the cytosol. CDP-diacylglycerol synthetase (n-C18:1) (EC 2.7.7.41), encoded by NZ_LR027880_1_2087.
- CDP-1,2-dioctadec-11-enoylglycerol + Glycerol 3-phosphate -> CMP + H+ + Phosphatidylglycerophosphate (dioctadec-11-enoyl, n-C18:1) in the cytosol. Phosphatidylglycerol synthase (n-C18:1) (EC 2.7.8.5), encoded by NZ_LR027880_1_1841 or NZ_LR027880_1_3749.
- H2O + Phosphatidylglycerophosphate (dioctadec-11-enoyl, n-C18:1) -> Phosphatidylglycerol (dioctadec-11-enoyl, n-C18:1) + Phosphate in the cytosol. Phosphatidylglycerol phosphate phosphatase (n-C18:1) (EC 3.1.3.27), no gene assigned.
- CDP-1,2-dioctadec-11-enoylglycerol + L-Serine -> CMP + H+ + Phosphatidylserine (dioctadec-11-enoyl, n-C18:1) in the cytosol. Phosphatidylserine syntase (n-C18:1) (EC 2.7.8.8), no gene assigned.
- H+ + Phosphatidylserine (dioctadec-11-enoyl, n-C18:1) -> CO2 + Phosphatidylethanolamine (dioctadec-11-enoyl, n-C18:1) in the cytosol. Phosphatidylserine decarboxylase (n-C18:1) (EC 4.1.1.65), no gene assigned.
- H2O + 1,2-dioctadec-11-enoyl-sn-glycerol 3-phosphate -> 1,2-Diacyl-sn-glycerol (dioctadec-11-enoyl, n-C18:1) + Phosphate in the cytosol. Phosphatidate phosphatase (n-C18:1), no gene assigned.
- 1,2-Diacyl-sn-glycerol (dioctadec-11-enoyl, n-C18:1) + ATP -> ADP + H+ + 1,2-dioctadec-11-enoyl-sn-glycerol 3-phosphate in the cytosol. Diacylglycerol kinase (n-C18:1), encoded by NZ_LR027880_1_1558.
- H2O + Octadecanoyl-phosphate (n-C18:1) -> 2 H+ + Octadecenoate (n-C18:1) + Phosphate in the cytosol. Acylphosphatase (C18:1), encoded by NZ_LR027880_1_162.
- Acetol + H+ + Nicotinamide adenine dinucleotide - reduced -> (R)-Propane-1,2-diol + Nicotinamide adenine dinucleotide in the cytosol. Aldose reductase (acetol), no gene assigned.
- 1,2-Diacyl-sn-glycerol (didodecanoyl, n-C12:0) + ATP -> ADP + H+ + 1,2-didodecanoyl-sn-glycerol 3-phosphate in the cytosol. Diacylglycerol kinase (n-C12:0), encoded by NZ_LR027880_1_1558.
- 1,2-Diacyl-sn-glycerol (dihexadec-9-enoyl, n-C16:1) + ATP -> ADP + H+ + 1,2-dihexadec-9-enoyl-sn-glycerol 3-phosphate in the cytosol. Diacylglycerol kinase (n-C16:1), encoded by NZ_LR027880_1_1558.
- Sn-Glycero-3-phosphocholine + H2O -> Choline + Glycerol 3-phosphate + H+ in the cytosol. Glycerophosphodiester phosphodiesterase (Glycerophosphocholine) (EC 3.1.4.46), encoded by NZ_LR027880_1_59.
- Dodecanoyl-ACP (n-C12:0ACP) + Glycerol 3-phosphate -> 1-dodecanoyl-sn-glycerol 3-phosphate + Acyl carrier protein in the cytosol. Glycerol-3-phosphate acyltransferase (C12:0) (EC 2.3.1.15), encoded by NZ_LR027880_1_3038.
- Glycerol 3-phosphate + Myristoyl-ACP (n-C14:0ACP) -> 1-tetradecanoyl-sn-glycerol 3-phosphate + Acyl carrier protein in the cytosol. Glycerol-3-phosphate acyltransferase (C14:0) (EC 2.3.1.15), encoded by NZ_LR027880_1_3038.
- Glycerol 3-phosphate + Palmitoyl-ACP (n-C16:0ACP) -> 1-hexadecanoyl-sn-glycerol 3-phosphate + Acyl carrier protein in the cytosol. Glycerol-3-phosphate acyltransferase (C16:0) (EC 2.3.1.15), encoded by NZ_LR027880_1_2969 or NZ_LR027880_1_3038.
- Glycerol 3-phosphate + Cis-hexadec-9-enoyl-[acyl-carrier protein] (n-C16:1) -> 1-hexadec-9-enoyl-sn-glycerol 3-phosphate + Acyl carrier protein in the cytosol. Glycerol-3-phosphate acyltransferase (C16:1) (EC 2.3.1.15), encoded by NZ_LR027880_1_2969 or NZ_LR027880_1_3038.
- Glycerol 3-phosphate + Octadecanoyl-ACP (n-C18:0ACP) -> 1-octadecanoyl-sn-glycerol 3-phosphate + Acyl carrier protein in the cytosol. Glycerol-3-phosphate acyltransferase (C18:0) (EC 2.3.1.15), encoded by NZ_LR027880_1_2969 or NZ_LR027880_1_3038.
- Glycerol 3-phosphate + Cis-octadec-11-enoyl-[acyl-carrier protein] (n-C18:1) -> 1-octadec-11-enoyl-sn-glycerol 3-phosphate + Acyl carrier protein in the cytosol. Glycerol-3-phosphate acyltransferase (C18:1) (EC 2.3.1.15), encoded by NZ_LR027880_1_2969 or NZ_LR027880_1_3038.